One subsystem of EMBL GEMs Clostridium pasteurianum DSM 525 ATCC 6013, a genome-scale metabolic model of Clostridium pasteurianum DSM 525 ATCC 6013: 104 reactions and 37 genes.
The model file names no subsystems; reactions are grouped by the subsystem or pathway that their identifiers have in BiGG, VMH, KEGG or MetaCyc, so a group may be only a fragment of its pathway.

1. 3-oxoacyl-[acyl-carrier-protein] reductase (n-C4:0), EC 1.1.1.100
   Acetoacetyl-ACP + H+ + Nicotinamide adenine dinucleotide phosphate - reduced <=> (3R)-3-Hydroxyacyl-[acyl-carrier protein] + Nicotinamide adenine dinucleotide phosphate  (cytosol)
   Genes: ymfI or AQ983_RS13650 or fabG or fabG

2. 3-hydroxyacyl-[acyl-carrier-protein] dehydratase (n-C4:0), EC 4.2.1.58
   (3R)-3-Hydroxyacyl-[acyl-carrier protein] => But-2-enoyl-[acyl-carrier protein] + H2O  (cytosol)
   Genes: fabZ

3. Enoyl-[acyl-carrier-protein] reductase (NADH) (n-C4:0), EC 2.3.1.-
   But-2-enoyl-[acyl-carrier protein] + H+ + Nicotinamide adenine dinucleotide - reduced => Butyryl-ACP (n-C4:0ACP) + Nicotinamide adenine dinucleotide  (cytosol)
   Genes: fabK

4. 3-oxoacyl-[acyl-carrier-protein] synthase (n-C6:0), EC 2.3.1.86
   Butyryl-ACP (n-C4:0ACP) + H+ + Malonyl-[acyl-carrier protein] => 3-Oxohexanoyl-[acyl-carrier protein] + Acyl carrier protein + CO2  (cytosol)
   Genes: fabF

5. 3-oxoacyl-[acyl-carrier-protein] reductase (n-C6:0), EC 2.3.1.86
   3-Oxohexanoyl-[acyl-carrier protein] + H+ + Nicotinamide adenine dinucleotide phosphate - reduced <=> (R)-3-Hydroxyhexanoyl-[acyl-carrier protein] + Nicotinamide adenine dinucleotide phosphate  (cytosol)
   Genes: ymfI or AQ983_RS13650 or fabG or fabG

6. 3-hydroxyacyl-[acyl-carrier-protein] dehydratase (n-C6:0), EC 4.2.1.59
   (R)-3-Hydroxyhexanoyl-[acyl-carrier protein] => H2O + Trans-Hex-2-enoyl-[acyl-carrier protein]  (cytosol)
   Genes: fabZ

7. Enoyl-[acyl-carrier-protein] reductase (NADH) (n-C6:0), EC 2.3.1.-
   H+ + Nicotinamide adenine dinucleotide - reduced + Trans-Hex-2-enoyl-[acyl-carrier protein] => Hexanoyl-ACP (n-C6:0ACP) + Nicotinamide adenine dinucleotide  (cytosol)
   Genes: fabK

8. 3-oxoacyl-[acyl-carrier-protein] synthase (n-C8:0), EC 2.3.1.86
   H+ + Hexanoyl-ACP (n-C6:0ACP) + Malonyl-[acyl-carrier protein] => 3-Oxooctanoyl-[acyl-carrier protein] + Acyl carrier protein + CO2  (cytosol)
   Genes: fabF

9. 3-oxoacyl-[acyl-carrier-protein] reductase (n-C8:0), EC 2.3.1.86
   3-Oxooctanoyl-[acyl-carrier protein] + H+ + Nicotinamide adenine dinucleotide phosphate - reduced <=> (R)-3-Hydroxyoctanoyl-[acyl-carrier protein] + Nicotinamide adenine dinucleotide phosphate  (cytosol)
   Genes: ymfI or AQ983_RS13650 or fabG or fabG

10. 3-hydroxyacyl-[acyl-carrier-protein] dehydratase (n-C8:0), EC 4.2.1.59
   (R)-3-Hydroxyoctanoyl-[acyl-carrier protein] => H2O + Trans-Oct-2-enoyl-[acyl-carrier protein]  (cytosol)
   Genes: fabZ

11. Enoyl-[acyl-carrier-protein] reductase (NADH) (n-C8:0), EC 2.3.1.-
   H+ + Nicotinamide adenine dinucleotide - reduced + Trans-Oct-2-enoyl-[acyl-carrier protein] => Nicotinamide adenine dinucleotide + Octanoyl-ACP (n-C8:0ACP)  (cytosol)
   Genes: fabK

12. 3-oxoacyl-[acyl-carrier-protein] synthase (n-C10:0), EC 2.3.1.86
   H+ + Malonyl-[acyl-carrier protein] + Octanoyl-ACP (n-C8:0ACP) => 3-Oxodecanoyl-[acyl-carrier protein] + Acyl carrier protein + CO2  (cytosol)
   Genes: fabF

13. 3-oxoacyl-[acyl-carrier-protein] reductase (n-C10:0), EC 2.3.1.86
   3-Oxodecanoyl-[acyl-carrier protein] + H+ + Nicotinamide adenine dinucleotide phosphate - reduced <=> (R)-3-Hydroxydecanoyl-[acyl-carrier protein] + Nicotinamide adenine dinucleotide phosphate  (cytosol)
   Genes: ymfI or AQ983_RS13650 or fabG or fabG

14. 3-hydroxyacyl-[acyl-carrier-protein] dehydratase (n-C10:0), EC 4.2.1.59
   (R)-3-Hydroxydecanoyl-[acyl-carrier protein] => H2O + Trans-Dec-2-enoyl-[acyl-carrier protein]  (cytosol)
   Genes: fabZ

15. Enoyl-[acyl-carrier-protein] reductase (NADH) (n-C10:0), EC 2.3.1.-
   H+ + Nicotinamide adenine dinucleotide - reduced + Trans-Dec-2-enoyl-[acyl-carrier protein] => Decanoyl-ACP (n-C10:0ACP) + Nicotinamide adenine dinucleotide  (cytosol)
   Genes: fabK

16. 3-oxoacyl-[acyl-carrier-protein] synthase (n-C12:0), EC 2.3.1.86
   Decanoyl-ACP (n-C10:0ACP) + H+ + Malonyl-[acyl-carrier protein] => 3-Oxododecanoyl-[acyl-carrier protein] + Acyl carrier protein + CO2  (cytosol)
   Genes: fabF

17. 3-oxoacyl-[acyl-carrier-protein] reductase (n-C12:0), EC 2.3.1.86
   3-Oxododecanoyl-[acyl-carrier protein] + H+ + Nicotinamide adenine dinucleotide phosphate - reduced <=> (R)-3-Hydroxydodecanoyl-[acyl-carrier protein] + Nicotinamide adenine dinucleotide phosphate  (cytosol)
   Genes: ymfI or AQ983_RS13650 or fabG or fabG

18. 3-hydroxyacyl-[acyl-carrier-protein] dehydratase (n-C12:0), EC 4.2.1.59
   (R)-3-Hydroxydodecanoyl-[acyl-carrier protein] => H2O + Trans-Dodec-2-enoyl-[acyl-carrier protein]  (cytosol)
   Genes: fabZ

19. Enoyl-[acyl-carrier-protein] reductase (NADH) (n-C12:0), EC 2.3.1.-
   H+ + Nicotinamide adenine dinucleotide - reduced + Trans-Dodec-2-enoyl-[acyl-carrier protein] => Dodecanoyl-ACP (n-C12:0ACP) + Nicotinamide adenine dinucleotide  (cytosol)
   Genes: fabK

20. 3-oxoacyl-[acyl-carrier-protein] synthase (n-C14:0), EC 2.3.1.86
   Dodecanoyl-ACP (n-C12:0ACP) + H+ + Malonyl-[acyl-carrier protein] => 3-Oxotetradecanoyl-[acyl-carrier protein] + Acyl carrier protein + CO2  (cytosol)
   Genes: fabF

21. 3-oxoacyl-[acyl-carrier-protein] reductase (n-C14:0), EC 2.3.1.86
   3-Oxotetradecanoyl-[acyl-carrier protein] + H+ + Nicotinamide adenine dinucleotide phosphate - reduced <=> (R)-3-Hydroxytetradecanoyl-[acyl-carrier protein] + Nicotinamide adenine dinucleotide phosphate  (cytosol)
   Genes: ymfI or AQ983_RS13650 or fabG or fabG

22. 3-hydroxyacyl-[acyl-carrier-protein] dehydratase (n-C14:0), EC 4.2.1.59
   (R)-3-Hydroxytetradecanoyl-[acyl-carrier protein] => H2O + Trans-Tetradec-2-enoyl-[acyl-carrier protein]  (cytosol)
   Genes: fabZ

23. Enoyl-[acyl-carrier-protein] reductase (NADH) (n-C14:0), EC 2.3.1.-
   H+ + Nicotinamide adenine dinucleotide - reduced + Trans-Tetradec-2-enoyl-[acyl-carrier protein] => Myristoyl-ACP (n-C14:0ACP) + Nicotinamide adenine dinucleotide  (cytosol)
   Genes: fabK

24. 3-oxoacyl-[acyl-carrier-protein] synthase (n-C16:0), EC 2.3.1.86
   H+ + Malonyl-[acyl-carrier protein] + Myristoyl-ACP (n-C14:0ACP) => 3-Oxohexadecanoyl-[acyl-carrier protein] + Acyl carrier protein + CO2  (cytosol)
   Genes: fabF

25. 3-oxoacyl-[acyl-carrier-protein] reductase (n-C16:0), EC 2.3.1.86
   3-Oxohexadecanoyl-[acyl-carrier protein] + H+ + Nicotinamide adenine dinucleotide phosphate - reduced <=> R-3-hydroxypalmitoyl-[acyl-carrier protein] + Nicotinamide adenine dinucleotide phosphate  (cytosol)
   Genes: ymfI or AQ983_RS13650 or fabG or fabG

26. 3-hydroxyacyl-[acyl-carrier-protein] dehydratase (n-C16:0), EC 4.2.1.59
   R-3-hydroxypalmitoyl-[acyl-carrier protein] => H2O + Trans-Hexadec-2-enoyl-[acyl-carrier protein]  (cytosol)
   Genes: fabZ

27. Enoyl-[acyl-carrier-protein] reductase (NADH) (n-C16:0), EC 1.3.1.9
   H+ + Nicotinamide adenine dinucleotide - reduced + Trans-Hexadec-2-enoyl-[acyl-carrier protein] => Nicotinamide adenine dinucleotide + Palmitoyl-ACP (n-C16:0ACP)  (cytosol)
   Genes: fabK

28. 3-oxoacyl-[acyl-carrier-protein] synthase (n-C18:0), EC 2.3.1.41
   H+ + Malonyl-[acyl-carrier protein] + Palmitoyl-ACP (n-C16:0ACP) => 3-Oxooctadecanoyl-[acyl-carrier protein] + Acyl carrier protein + CO2  (cytosol)
   Genes: fabF

29. 3-oxoacyl-[acyl-carrier-protein] reductase (n-C18:0), EC 1.1.1.100
   3-Oxooctadecanoyl-[acyl-carrier protein] + H+ + Nicotinamide adenine dinucleotide phosphate - reduced <=> (R)-3-Hydroxyoctadecanoyl-[acyl-carrier protein] + Nicotinamide adenine dinucleotide phosphate  (cytosol)
   Genes: ymfI or AQ983_RS13650 or fabG or fabG

30. 3-hydroxyacyl-[acyl-carrier-protein] dehydratase (n-C18:0), EC 4.2.1.61
   (R)-3-Hydroxyoctadecanoyl-[acyl-carrier protein] => H2O + Trans-octadec-2-enoyl-[acyl-carrier protein]  (cytosol)
   Genes: fabZ

31. Enoyl-[acyl-carrier-protein] reductase (NADH) (n-C18:0), EC 1.3.1.9
   H+ + Nicotinamide adenine dinucleotide - reduced + Trans-octadec-2-enoyl-[acyl-carrier protein] => Nicotinamide adenine dinucleotide + Octadecanoyl-ACP (n-C18:0ACP)  (cytosol)
   Genes: fabK

32. Acyl-[acyl-carrier-protein] synthetase (n-C14:0), EC 6.2.1.20
   Acyl carrier protein + ATP + Tetradecanoate (n-C14:0) => AMP + Myristoyl-ACP (n-C14:0ACP) + Diphosphate  (cytosol)

33. Acyl-[acyl-carrier-protein] synthetase  (n-C16:1)
   Acyl carrier protein + ATP + Hexadecenoate (n-C16:1) => AMP + Cis-hexadec-9-enoyl-[acyl-carrier protein] (n-C16:1) + Diphosphate  (cytosol)

34. 3-oxoacyl-[acyl-carrier-protein] synthase (n-C18:1), EC 2.3.1.179
   H+ + Cis-hexadec-9-enoyl-[acyl-carrier protein] (n-C16:1) + Malonyl-[acyl-carrier protein] => 3-oxo-cis-vacc-11-enoyl-[acyl-carrier protein] + Acyl carrier protein + CO2  (cytosol)
   Genes: fabF

35. 3-oxoacyl-[acyl-carrier-protein] reductase (n-C18:1), EC 1.1.1.100
   3-oxo-cis-vacc-11-enoyl-[acyl-carrier protein] + H+ + Nicotinamide adenine dinucleotide phosphate - reduced => (R)-3-hydroxy-cis-vacc-11-enoyl-[acyl-carrier protein] + Nicotinamide adenine dinucleotide phosphate  (cytosol)
   Genes: ymfI or AQ983_RS13650 or fabG or fabG

36. 3-hydroxyacyl-[acyl-carrier-protein] dehydratase (n-C18:1), EC 4.2.1.61
   (R)-3-hydroxy-cis-vacc-11-enoyl-[acyl-carrier protein] => H2O + Trans-3-cis-11-vacceoyl-[acyl-carrier protein]  (cytosol)
   Genes: fabZ

37. Enoyl-[acyl-carrier-protein] reductase (NADH) (n-C18:1), EC 1.3.1.9
   H+ + Nicotinamide adenine dinucleotide - reduced + Trans-3-cis-11-vacceoyl-[acyl-carrier protein] => Nicotinamide adenine dinucleotide + Cis-octadec-11-enoyl-[acyl-carrier protein] (n-C18:1)  (cytosol)
   Genes: fabK

38. Acyl-[acyl-carrier-protein] synthetase  (n-C18:1)
   Acyl carrier protein + ATP + Octadecenoate (n-C18:1) => AMP + Cis-octadec-11-enoyl-[acyl-carrier protein] (n-C18:1) + Diphosphate  (cytosol)

39. Acyl-[acyl-carrier-protein] synthetase  (n-C12:0), EC 6.2.1.
   Acyl carrier protein + ATP + Dodecanoate (n-C12:0) => AMP + Dodecanoyl-ACP (n-C12:0ACP) + Diphosphate  (cytosol)

40. Acyl-[acyl-carrier-protein] synthetase  (n-C8:0), EC 6.2.1.
   Acyl carrier protein + ATP + Octanoate (n-C8:0) => AMP + Octanoyl-ACP (n-C8:0ACP) + Diphosphate  (cytosol)

41. Trans-2-decenoyl-ACP isomerase
   Trans-Dec-2-enoyl-[acyl-carrier protein] <=> Cis-dec-3-enoyl-[acyl-carrier protein] (n-C10:1)  (cytosol)

42. 3-oxoacyl-[acyl-carrier-protein] synthase (n-C12:1), EC 2.3.1.41
   Cis-dec-3-enoyl-[acyl-carrier protein] (n-C10:1) + H+ + Malonyl-[acyl-carrier protein] => 3-oxo-cis-dodec-5-enoyl-[acyl-carrier protein] + Acyl carrier protein + CO2  (cytosol)
   Genes: fabF

43. 3-oxoacyl-[acyl-carrier-protein] reductase (n-C12:1), EC 1.1.1.100
   3-oxo-cis-dodec-5-enoyl-[acyl-carrier protein] + H+ + Nicotinamide adenine dinucleotide phosphate - reduced => (R)-3-hydroxy-cis-dodec-5-enoyl-[acyl-carrier protein] + Nicotinamide adenine dinucleotide phosphate  (cytosol)
   Genes: ymfI or AQ983_RS13650 or fabG or fabG

44. 3-hydroxyacyl-[acyl-carrier-protein] dehydratase (n-C12:1), EC 4.2.1.61
   (R)-3-hydroxy-cis-dodec-5-enoyl-[acyl-carrier protein] => H2O + Trans-3-cis-5-dodecenoyl-[acyl-carrier protein]  (cytosol)
   Genes: fabZ

45. Enoyl-[acyl-carrier-protein] reductase (NADH) (n-C12:1), EC 1.3.1.9
   H+ + Nicotinamide adenine dinucleotide - reduced + Trans-3-cis-5-dodecenoyl-[acyl-carrier protein] => Cis-dodec-5-enoyl-[acyl-carrier protein] (n-C12:1) + Nicotinamide adenine dinucleotide  (cytosol)
   Genes: fabK

46. 3-oxoacyl-[acyl-carrier-protein] synthase (n-C14:1), EC 2.3.1.41
   Cis-dodec-5-enoyl-[acyl-carrier protein] (n-C12:1) + H+ + Malonyl-[acyl-carrier protein] => 3-oxo-cis-myristol-7-eoyl-[acyl-carrier protein] + Acyl carrier protein + CO2  (cytosol)
   Genes: fabF

47. 3-oxoacyl-[acyl-carrier-protein] reductase (n-C14:1), EC 1.1.1.100
   3-oxo-cis-myristol-7-eoyl-[acyl-carrier protein] + H+ + Nicotinamide adenine dinucleotide phosphate - reduced => (R)-3-hydroxy-cis-myristol-7-eoyl-[acyl-carrier protein] + Nicotinamide adenine dinucleotide phosphate  (cytosol)
   Genes: ymfI or AQ983_RS13650 or fabG or fabG

48. 3-hydroxyacyl-[acyl-carrier-protein] dehydratase (n-C14:1), EC 4.2.1.61
   (R)-3-hydroxy-cis-myristol-7-eoyl-[acyl-carrier protein] => H2O + Trans-3-cis-7-myristoleoyl-[acyl-carrier protein]  (cytosol)
   Genes: fabZ

49. Enoyl-[acyl-carrier-protein] reductase (NADH) (n-C14:1), EC 1.3.1.9
   H+ + Nicotinamide adenine dinucleotide - reduced + Trans-3-cis-7-myristoleoyl-[acyl-carrier protein] => Nicotinamide adenine dinucleotide + Cis-tetradec-7-enoyl-[acyl-carrier protein] (n-C14:1)  (cytosol)
   Genes: fabK

50. 3-oxoacyl-[acyl-carrier-protein] synthase (n-C16:1), EC 2.3.1.41
   H+ + Malonyl-[acyl-carrier protein] + Cis-tetradec-7-enoyl-[acyl-carrier protein] (n-C14:1) => 3-oxo-cis-palm-9-eoyl-[acyl-carrier protein] + Acyl carrier protein + CO2  (cytosol)
   Genes: fabF

51. 3-oxoacyl-[acyl-carrier-protein] reductase (n-C16:1), EC 1.1.1.100
   3-oxo-cis-palm-9-eoyl-[acyl-carrier protein] + H+ + Nicotinamide adenine dinucleotide phosphate - reduced => (R)-3-hydroxy-cis-palm-9-eoyl-[acyl-carrier protein] + Nicotinamide adenine dinucleotide phosphate  (cytosol)
   Genes: ymfI or AQ983_RS13650 or fabG or fabG

52. 3-hydroxyacyl-[acyl-carrier-protein] dehydratase (n-C16:1), EC 4.2.1.61
   (R)-3-hydroxy-cis-palm-9-eoyl-[acyl-carrier protein] => H2O + Trans-3-cis-9-palmitoleoyl-[acyl-carrier protein]  (cytosol)
   Genes: fabZ

53. Enoyl-[acyl-carrier-protein] reductase (NADH) (n-C16:1), EC 1.3.1.9
   H+ + Nicotinamide adenine dinucleotide - reduced + Trans-3-cis-9-palmitoleoyl-[acyl-carrier protein] => Cis-hexadec-9-enoyl-[acyl-carrier protein] (n-C16:1) + Nicotinamide adenine dinucleotide  (cytosol)
   Genes: fabK

54. D-alanine-D-alanine ligase (reversible), EC 6.3.2.4
   2 D-Alanine + ATP <=> ADP + D-Alanyl-D-alanine + H+ + Phosphate  (cytosol)
   Genes: AQ983_RS01230

55. UDP-N-acetylmuramoyl-L-alanyl-D-glutamyl-meso-2,6-diaminopimeloyl-D-alanyl-D-alanine synthetase, EC 6.3.2.10
   D-Alanyl-D-alanine + ATP + UDP-N-acetylmuramoyl-L-alanyl-D-gamma-glutamyl-meso-2,6-diaminopimelate => ADP + H+ + Phosphate + UDP-N-acetylmuramoyl-L-alanyl-D-glutamyl-meso-2,6-diaminopimeloyl-D-alanyl-D-alanine  (cytosol)
   Genes: AQ983_RS09025

56. Phospho-N-acetylmuramoyl-pentapeptide-transferase (meso-2,6-diaminopimelate), EC 2.7.8.13
   Undecaprenyl phosphate + UDP-N-acetylmuramoyl-L-alanyl-D-glutamyl-meso-2,6-diaminopimeloyl-D-alanyl-D-alanine => Undecaprenyl-diphospho-N-acetylmuramoyl-L-alanyl-D-glutamyl-meso-2,6-diaminopimeloyl-D-alanyl-D-alanine + UMP  (cytosol)
   Genes: mraY

57. UDP-N-acetylglucosamine-N-acetylmuramyl-(pentapeptide)pyrophosphoryl-undecaprenol N-acetylglucosamine transferase, EC 2.4.1.227
   UDP-N-acetyl-D-glucosamine + Undecaprenyl-diphospho-N-acetylmuramoyl-L-alanyl-D-glutamyl-meso-2,6-diaminopimeloyl-D-alanyl-D-alanine => H+ + Undecaprenyl-diphospho-N-acetylmuramoyl-(N-acetylglucosamine)-L-ala-D-glu-meso-2,6-diaminopimeloyl-D-ala-D-ala + UDP  (cytosol)
   Genes: AQ983_RS01220 or WP_080751552.1

58. PBP substrate translocator
   Undecaprenyl-diphospho-N-acetylmuramoyl-(N-acetylglucosamine)-L-ala-D-glu-meso-2,6-diaminopimeloyl-D-ala-D-ala [cytosol] <=> Undecaprenyl-diphospho-N-acetylmuramoyl-(N-acetylglucosamine)-L-ala-D-glu-meso-2,6-diaminopimeloyl-D-ala-D-ala [extracellular space]
   Genes: AQ983_RS09045

59. Murein polymerizing transglycosylase 2 (three linked units)
   Two linked disacharide pentapeptide murein units (uncrosslinked, middle of chain) + Undecaprenyl-diphospho-N-acetylmuramoyl-(N-acetylglucosamine)-L-ala-D-glu-meso-2,6-diaminopimeloyl-D-ala-D-ala => H+ + Three linked disacharide pentapeptide murein units (uncrosslinked, middle of chain) + Undecaprenyl diphosphate  (extracellular space)
   Genes: AQ983_RS08385

60. Murein crosslinking transpeptidase 1A:(A2pm->D-ala) (periplasm)
   Three linked disacharide pentapeptide murein units (uncrosslinked, middle of chain) => 2 D-Alanine + Three disacharide linked murein units (pentapeptide crosslinked tetrapeptide (A2pm->D-ala) tetrapeptide corsslinked tetrapeptide (A2pm->D-ala)) (middle of chain)  (extracellular space)
   Genes: AQ983_RS11495 or AQ983_RS08385

61. Murein D,D-carboxypeptidase (murein5px4px4p) (periplasm), EC 3.4.16.4
   H2O + Three disacharide linked murein units (pentapeptide crosslinked tetrapeptide (A2pm->D-ala) tetrapeptide corsslinked tetrapeptide (A2pm->D-ala)) (middle of chain) => D-Alanine + Three disacharide linked murein units (tetrapeptide crosslinked tetrapeptide (A2pm->D-ala) & tetrapeptide corsslinked tetrapeptide (A2pm->D-ala)) (middle of chain)  (extracellular space)
   Genes: AQ983_RS09400

62. Undecaprenyl-diphosphatase (periplasm)
   H2O + Undecaprenyl diphosphate => H+ + Phosphate + Undecaprenyl phosphate  (extracellular space)
   Genes: AQ983_RS06645

63. Murein polymerizing transglycosylase
   2 Undecaprenyl-diphospho-N-acetylmuramoyl-(N-acetylglucosamine)-L-ala-D-glu-meso-2,6-diaminopimeloyl-D-ala-D-ala => 2 H+ + Two linked disacharide pentapeptide murein units (uncrosslinked, middle of chain) + 2 Undecaprenyl diphosphate  (extracellular space)
   Genes: AQ983_RS08385

64. Murein crosslinking transpeptidase 1A:(A2pm->D-ala) (periplasm)
   Two linked disacharide pentapeptide murein units (uncrosslinked, middle of chain) => D-Alanine + Two disacharide linked murein units, pentapeptide crosslinked tetrapeptide (A2pm->D-ala) (middle of chain)  (extracellular space)
   Genes: AQ983_RS11495 or AQ983_RS08385

65. Murein D,D-carboxypeptidase (murein5px4p) (periplasm), EC 3.4.16.4
   H2O + Two disacharide linked murein units, pentapeptide crosslinked tetrapeptide (A2pm->D-ala) (middle of chain) => D-Alanine + Two disacharide linked murein units, tetrapeptide corsslinked tetrapeptide (A2pm->D-ala) (middle of chain)  (extracellular space)
   Genes: AQ983_RS09400

66. Murein crosslinking transpeptidase 1B:(A2pm->A2pm) (periplasm)
   Two linked disacharide pentapeptide murein units (uncrosslinked, middle of chain) => D-Alanyl-D-alanine + Two disacharide linked murein units, pentapeptide corsslinked tripeptide (A2pm->A2pm) (middle of chain)  (extracellular space)
   Genes: AQ983_RS08385

67. Murein D,D-carboxypeptidase (murein5p5p) (periplasm), EC 3.4.16.4
   H2O + Two linked disacharide pentapeptide murein units (uncrosslinked, middle of chain) => D-Alanine + Two linked disacharide pentapeptide and tetrapeptide murein units (uncrosslinked, middle of chain)  (extracellular space)
   Genes: AQ983_RS09400

68. Murein D,D-carboxypeptidase (murein5p4p) (periplasm), EC 3.4.16.4
   H2O + Two linked disacharide pentapeptide and tetrapeptide murein units (uncrosslinked, middle of chain) => D-Alanine + Two linked disacharide tetrapeptide murein units (uncrosslinked, middle of chain)  (extracellular space)
   Genes: AQ983_RS09400

69. Ethanolamine ammonia-lyase, EC 4.3.1.7
   Ethanolamine => Acetaldehyde + Ammonium  (cytosol)
   Genes: WP_003445275.1 and AQ983_RS14595

70. Fatty-acid-CoA thioesterase (tetradecanoate), EC 3.1.2.2
   H2O + Tetradecanoyl-CoA (n-C14:0CoA) => Coenzyme A + H+ + Tetradecanoate (n-C14:0)  (cytosol)

71. Fatty-acid-CoA thioesterase (hexadecanoate), EC 3.1.2.22
   H2O + Palmitoyl-CoA (n-C16:0CoA) => Coenzyme A + H+ + Hexadecanoate (n-C16:0)  (cytosol)

72. Fatty-acid-CoA thioesterase (octadecanoate), EC 3.1.2.2
   H2O + Stearoyl-CoA (n-C18:0CoA) => Coenzyme A + H+ + Octadecanoate (n-C18:0)  (cytosol)

73. Fatty-acid-CoA thioesterase (hexanoate)
   H2O + Hexanoyl-CoA (n-C6:0CoA) => Coenzyme A + H+ + Hexanoate (n-C6:0)  (cytosol)

74. Fatty-acid-CoA thioesterase (octanoate)
   H2O + Octanoyl-CoA (n-C8:0CoA) => Coenzyme A + H+ + Octanoate (n-C8:0)  (cytosol)

75. Fatty-acid-CoA ligase (dodecanoate transport via vectoral Co-A coupling)
   ATP [cytosol] + Coenzyme A [cytosol] + Dodecanoate (n-C12:0) [periplasm] + H+ [periplasm] => AMP [cytosol] + Dodecanoyl-CoA (n-C12:0CoA) [cytosol] + H+ [cytosol] + Diphosphate [cytosol]

76. Fatty-acid-CoA ligase (hexadecenoate transport via vectoral Co-A coupling)
   ATP [cytosol] + Coenzyme A [cytosol] + H+ [periplasm] + Hexadecenoate (n-C16:1) [periplasm] => AMP [cytosol] + H+ [cytosol] + Hexadecenoyl-CoA (n-C16:1CoA) [cytosol] + Diphosphate [cytosol]

77. Fatty-acid-CoA thioesterase (hexadecenoate)
   H2O + Hexadecenoyl-CoA (n-C16:1CoA) => Coenzyme A + H+ + Hexadecenoate (n-C16:1)  (cytosol)

78. Glucosamine-1-phosphate N-acetyltransferase, EC 2.3.1.157
   Acetyl-CoA + D-Glucosamine 1-phosphate => N-Acetyl-D-glucosamine 1-phosphate + Coenzyme A + H+  (cytosol)
   Genes: glmU

79. UDP-N-acetylglucosamine diphosphorylase, EC 2.7.7.23
   N-Acetyl-D-glucosamine 1-phosphate + H+ + UTP => Diphosphate + UDP-N-acetyl-D-glucosamine  (cytosol)
   Genes: glmU

80. UDP-N-acetylglucosamine 1-carboxyvinyltransferase, EC 2.5.1.7
   Phosphoenolpyruvate + UDP-N-acetyl-D-glucosamine => Phosphate + UDP-N-acetyl-3-O-(1-carboxyvinyl)-D-glucosamine  (cytosol)
   Genes: AQ983_RS19145 or murA

81. UDP-N-acetylenolpyruvoylglucosamine reductase, EC 1.3.1.98
   H+ + Nicotinamide adenine dinucleotide phosphate - reduced + UDP-N-acetyl-3-O-(1-carboxyvinyl)-D-glucosamine => Nicotinamide adenine dinucleotide phosphate + UDP-N-acetylmuramate  (cytosol)
   Genes: murB

82. UDP-N-acetylmuramoyl-L-alanine synthetase, EC 6.3.2.8
   L-Alanine + ATP + UDP-N-acetylmuramate => ADP + H+ + Phosphate + UDP-N-acetylmuramoyl-L-alanine  (cytosol)
   Genes: murC

83. UDP-N-acetylmuramoyl-L-alanyl-D-glutamate synthetase, EC 6.3.2.9
   ATP + D-Glutamate + UDP-N-acetylmuramoyl-L-alanine => ADP + H+ + Phosphate + UDP-N-acetylmuramoyl-L-alanyl-D-glutamate  (cytosol)
   Genes: murD

84. UDP-N-acetylmuramoyl-L-alanyl-D-glutamyl-meso-2,6-diaminopimelate synthetase, EC 6.3.2.13
   Meso-2,6-Diaminoheptanedioate + ATP + UDP-N-acetylmuramoyl-L-alanyl-D-glutamate => ADP + H+ + Phosphate + UDP-N-acetylmuramoyl-L-alanyl-D-gamma-glutamyl-meso-2,6-diaminopimelate  (cytosol)
   Genes: AQ983_RS09020 or WP_051035275.1

85. Alpha-D-glucose cytidylyltransferase, EC 2.7.7.33
   CTP + D-Glucose 1-phosphate + H+ <=> Diphosphate + CDP-glucose  (cytosol)
   Genes: AQ983_RS03760

86. CDP glucose 4 6 dehydratase, EC 4.2.1.45
   CDP-glucose => H2O + CDP-4-dehydro-6-deoxy-D-glucose  (cytosol)

87. CDP 4 dehydro 6 deoxyglucose reductase
   H+ + Nicotinamide adenine dinucleotide - reduced + CDP-4-dehydro-6-deoxy-D-glucose => H2O + Nicotinamide adenine dinucleotide + CDP-4-dehydro-3-6-dideoxy-D-glucose  (cytosol)

88. CDP abequose synthase
   H+ + Nicotinamide adenine dinucleotide - reduced + CDP-4-dehydro-3-6-dideoxy-D-glucose => Nicotinamide adenine dinucleotide + CDP-abequose  (cytosol)

89. Abequosyl transferase
   CDP-abequose + Undecaprenyl diphosphate galactose-rhamnose-mannose => CDP + H+ + Undecaprenyl diphosphate galactose-rhamnose-mannose-abequose  (cytosol)

90. O-antigen Acetyl-Transferase
   Acetyl-CoA + Undecaprenyl diphosphate galactose-rhamnose-mannose-abequose => Coenzyme A + Undecaprenyl diphosphate galactose-rhamnose-mannose-abequose-acetyl  (cytosol)

91. Glucose-1-phosphate thymidylyltransferase, EC 2.7.7.24
   DTTP + D-Glucose 1-phosphate + H+ => DTDPglucose + Diphosphate  (cytosol)
   Genes: rfbA or AQ983_RS08275 or AQ983_RS03760

92. DTDPglucose 4,6-dehydratase, EC 4.2.1.46
   DTDPglucose => DTDP-4-dehydro-6-deoxy-D-glucose + H2O  (cytosol)
   Genes: rfbB

93. DTDP-4-dehydrorhamnose 3,5-epimerase, EC 5.1.3.13
   DTDP-4-dehydro-6-deoxy-D-glucose => DTDP-4-dehydro-6-deoxy-L-mannose  (cytosol)
   Genes: rfbC

94. DTDP-4-dehydrorhamnose reductase, EC 1.1.1.133
   DTDP-4-dehydro-6-deoxy-L-mannose + H+ + Nicotinamide adenine dinucleotide phosphate - reduced => DTDP-L-rhamnose + Nicotinamide adenine dinucleotide phosphate  (cytosol)
   Genes: rfbD or rfbD

95. Rhamnosyl transferase
   DTDP-L-rhamnose + Undecaprenyl diphosphate galactose => DTDP + H+ + Undecaprenyl diphosphate galactose-rhamnose  (cytosol)

96. Mannosyl transferase
   GDP-D-mannose + Undecaprenyl diphosphate galactose-rhamnose => GDP + H+ + Undecaprenyl diphosphate galactose-rhamnose-mannose  (cytosol)

97. UTP-glucose-1-phosphate uridylyltransferase (irreversible), EC 2.7.7.9
   D-Glucose 1-phosphate + H+ + UTP => Diphosphate + UDPglucose  (cytosol)
   Genes: galU

98. Glutamine-fructose-6-phosphate transaminase, EC 2.6.1.16
   D-Fructose 6-phosphate + L-Glutamine => D-Glucosamine 6-phosphate + L-Glutamate  (cytosol)
   Genes: glmS

99. Phosphoglucosamine mutase, EC 5.4.2.10
   D-Glucosamine 1-phosphate <=> D-Glucosamine 6-phosphate  (cytosol)
   Genes: glmM

100. Glutamate racemase, EC 5.1.1.3
   D-Glutamate <=> L-Glutamate  (cytosol)
   Genes: murI

101. Mannose-1-phosphate guanylyltransferase (GDP), EC 2.7.7.22
   GDP + H+ + D-Mannose 1-phosphate => GDP-D-mannose + Phosphate  (cytosol)
   Genes: AQ983_RS17510

102. Murein D,D-carboxypeptidase (murein5p3p) (periplasm), EC 3.4.16.4
   H2O + Two linked disacharide pentapeptide and tripeptide murein units (uncrosslinked, middle of chain) => D-Alanine + Two linked disacharide tetrapeptide and tripeptide murein units (uncrosslinked, middle of chain)  (extracellular space)
   Genes: AQ983_RS09400

103. Undecaprenyl-diphosphatase
   H2O + Undecaprenyl diphosphate => H+ + Phosphate + Undecaprenyl phosphate  (cytosol)
   Genes: AQ983_RS06645

104. Undecaprenol-phosphate galactosephosphotransferase
   2 H+ + Undecaprenyl phosphate + UDPgalactose => UMP + Undecaprenyl diphosphate galactose  (cytosol)

Genes: fabZ, ymfI, AQ983_RS13650, fabG, fabF, AQ983_RS01230, fabK, WP_003445275.1, AQ983_RS14595, glmU, AQ983_RS03760, rfbA, AQ983_RS08275, galU, glmS, murI, AQ983_RS17510, AQ983_RS11495, AQ983_RS08385, AQ983_RS09400, mraY, glmM, rfbC, rfbD, rfbB, AQ983_RS09020, WP_051035275.1, AQ983_RS09045, AQ983_RS19145, murA, AQ983_RS01220, WP_080751552.1, murD, murC, murB, AQ983_RS06645, AQ983_RS09025

Subsystem: Cell Envelope Biosynthesis